A KEGG organism pathway
Organism: Haemophilus influenzae F3031 (nontypeable) (Prokaryotes > Bacteria > other Gammaproteobacteria > Haemophilus)
Genes are placed on KEGG's reference pathway by orthology. The organism may not use every step.

Genes
  HIBPF_15130: preprotein translocase SecY subunit [K03076]
  HIBPF_16670: preprotein translocase SecE [K03073]
  HIBPF_18870: protein-export membrane protein SecG [K03075]
  HIBPF_01820: protein-export membrane protein SecD [K03072]
  HIBPF_01810: protein-export membrane protein SecF [K03074]
  HIBPF_01830: conserved hypothetical preprotein translocase subunit YajC [K03210]
  HIBPF_12480: Inner membrane protein oxaA [K03217]
  HIBPF_14040: preprotein translocase SecA subunit [K03070; EC 7.4.2.8]
  HIBPF_15650: protein-export protein SecB [K03071]
  HIBPF_01500: Signal recognition particle protein [K03106; EC 3.6.5.4]
  HIBPF_15440: cell division protein FtsY [K03110]
  HIBPF_20170: Sec-independent protein translocase protein TatA/E [K03116]
  HIBPF_20180: Sec-independent protein translocase protein TatB [K03117]
  HIBPF_20190: Sec-independent protein translocase protein TatC [K03118]
  HIBPF_00150: Signal peptidase I [K03100; EC 3.4.21.89]
  lspA (HIBPF_12440): lipoprotein signal peptidase [K03101; EC 3.4.23.36]

This pathway is Protein export - Haemophilus influenzae F3031 (nontypeable).
KEGG pathway hif03060
Class: Genetic Information Processing > Folding, sorting and degradation
